Propanoate metabolism in Clostridiales bacterium CIM:MAG 1534 (metagenomic species pangenome msp_1382)
Subsystem of Gut microbiome atlas model msp_1382, a genome-scale metabolic model of Clostridiales bacterium CIM:MAG 1534 (metagenomic species pangenome msp_1382). It holds 5 reactions.
The model file names no subsystems; reactions are grouped by the subsystem or pathway that their identifiers have in BiGG, VMH, KEGG or MetaCyc, so a group may be only a fragment of its pathway.

1. Propinol adenylate:CoA ligase (AMP-forming), EC 6.2.1.1, 6.2.1.17
   CoA + Propionyladenylate -> AMP + Propionyl-CoA  (cytosol)

2. acetyl-CoA:phosphate acetyltransferase, EC 2.3.1.8
   Phosphate + H+ + Propionyl-CoA <-> CoA + Propionyl phosphate  (cytosol)

3. ATP:acetate phosphotransferase, EC 2.7.2.1, 2.7.2.15
   ADP + Propionyl phosphate -> ATP + H+ + Propionate  (cytosol)

4. Glycerone-phosphate phospho-lyase, EC 4.2.3.3
   Glycerone-phosphate -> Phosphate + H+ + 2-Oxopropanal  (cytosol)

5. Propanoate:CoA ligase (AMP-forming), EC 6.2.1.1, 6.2.1.17
   PPi + Propionyladenylate -> ATP + H+ + Propionate  (cytosol)